Path2Models BMID000000141397: Styrene degradation
Organism: Syntrophothermus lipocalidus (strain DSM 12680 / TGB-C1)
1 reaction and 10 genes.
The model assigns no subsystems; reactions are grouped by the KEGG pathway of their KEGG reaction, so a group may be only a fragment of its pathway. Arrows are two-way because the pipeline did not curate directions.

reaction | equation | compartment | EC | gene rule | PMID
MNXR16161_i: R05509 | acetate + acryloyl-CoA(4-) ⇌ acrylate + acetyl-CoA(4-) | intracellular | 2.8.3.12 | Slip_0099 or Slip_0287 or Slip_0288 or Slip_1192 or Slip_1193 or Slip_1195 or Slip_1196 or Slip_1239 or Slip_1240 or Slip_1983 | -

Genes: Slip_0099, Slip_0287, Slip_0288, Slip_1192, Slip_1193, Slip_1195, Slip_1196, Slip_1239, Slip_1240, Slip_1983